Pathway: Microbial metabolism in diverse environments - Methanobacterium formicicum BRM9 (part 2 of 2)
KEGG pathway mfc01120
Organism: Methanobacterium formicicum BRM9 (Prokaryotes > Archaea > Methanobacteriota > Methanobacterium)
Genes are placed on KEGG's reference pathway by orthology. The organism may not use every step.

Pentose phosphate pathway, archaea, fructose-6P => ribose-5P (module M00580, complete in this genome)
2) D-arabino-Hex-3-ulose 6-phosphate <=> D-Ribulose 5-phosphate. D-Ribulose 5-phosphate + Formaldehyde <=> D-arabino-Hex-3-ulose 6-phosphate (R05338, EC 4.1.2.43). Catalysed by 3-hexulose-6-phosphate synthase: BRM9_1874; bifunctional enzyme Fae/Hps: BRM9_0060.
3) D-Ribulose 5-phosphate <=> D-Ribose 5-phosphate. D-Ribose 5-phosphate <=> D-Ribulose 5-phosphate (R01056, EC 5.3.1.6). Catalysed by ribose 5-phosphate isomerase A: rpiA (BRM9_1062).

Coenzyme F430 biosynthesis, sirohydrochlorin => coenzyme F430 (module M00836, partly present)
1) Sirohydrochlorin <=> Nickel-sirohydrochlorin. Sirohydrochlorin + Nickel(2+) <=> Nickel-sirohydrochlorin + 2 H+ (R11626, EC 4.99.1.11). Catalysed by sirohydrochlorin cobalto/nickelchelatase: cbiX (BRM9_0750), BRM9_2283.
2) Nickel-sirohydrochlorin <=> Nickel-sirohydrochlorin a,c-diamide. Reaction R11627. No gene is listed for this step.
3) Nickel-sirohydrochlorin a,c-diamide <=> 15,17(3)-Seco-F430-17(3)-acid. ATP + Nickel-sirohydrochlorin a,c-diamide + 3 Reduced acceptor + H2O <=> ADP + Orthophosphate + 15,17(3)-Seco-F430-17(3)-acid + 3 Acceptor (R11628, EC 6.3.3.7). Catalysed by Ni-sirohydrochlorin a,c-diamide reductive cyclase subunit CfbC: BRM9_1962; Ni-sirohydrochlorin a,c-diamide reductive cyclase subunit CfbD: BRM9_0099.
4) 15,17(3)-Seco-F430-17(3)-acid <=> Coenzyme F430. 15,17(3)-Seco-F430-17(3)-acid + ATP <=> Coenzyme F430 + ADP + Orthophosphate (R11629, EC 6.4.1.9). Catalysed by coenzyme F430 synthetase: BRM9_1909.

Further reactions
* Acetoacetyl-CoA <=> Acetyl-CoA. 2 Acetyl-CoA <=> CoA + Acetoacetyl-CoA (R00238, EC 2.3.1.9). Catalysed by acetyl-CoA C-acetyltransferase: BRM9_1452.
* 2-Hydroxymuconate <=> gamma-Oxalocrotonate (R03966, EC 5.3.2.6). Catalysed by 4-oxalocrotonate tautomerase: dmpI2 (BRM9_0752), dmpI3 (BRM9_1053).
* 2-Hydroxy-5-methyl-cis,cis-muconate <=> 2-Oxo-5-methyl-cis-muconate (R05389, EC 5.3.2.6). Catalysed by 4-oxalocrotonate tautomerase: dmpI2, dmpI3.
* Pyruvate <=> Phosphoenolpyruvate. ATP + Pyruvate + H2O <=> AMP + Phosphoenolpyruvate + Orthophosphate (R00199, EC 2.7.9.2). Catalysed by pyruvate, water dikinase: ppsA1 (BRM9_0902), ppsA2 (BRM9_1511).
* 2-Oxoglutarate <=> L-Glutamate. L-Glutamate + NADP+ + H2O <=> 2-Oxoglutarate + Ammonia + NADPH + H+ (R00248, EC 1.4.1.4). Catalysed by glutamate dehydrogenase (NADP+): BRM9_1174.
* 3-Phospho-D-glycerate <=> 3-Phospho-D-glyceroyl phosphate. ATP + 3-Phospho-D-glycerate <=> ADP + 3-Phospho-D-glyceroyl phosphate (R01512, EC 2.7.2.3). Catalysed by phosphoglycerate kinase: pgk (BRM9_2075).
* 3-Phospho-D-glyceroyl phosphate <=> D-Glyceraldehyde 3-phosphate. D-Glyceraldehyde 3-phosphate + Orthophosphate + NAD+ <=> 3-Phospho-D-glyceroyl phosphate + NADH + H+ (R01061, EC 1.2.1.59). Catalysed by glyceraldehyde-3-phosphate dehydrogenase (NAD(P)+) (phosphorylating): gap (BRM9_1942).
* 3-Phospho-D-glyceroyl phosphate <=> D-Glyceraldehyde 3-phosphate. D-Glyceraldehyde 3-phosphate + Orthophosphate + NADP+ <=> 3-Phospho-D-glyceroyl phosphate + NADPH + H+ (R01063, EC 1.2.1.59). Catalysed by glyceraldehyde-3-phosphate dehydrogenase (NAD(P)+) (phosphorylating): gap.
* D-Glyceraldehyde 3-phosphate <=> Glycerone phosphate (R01015, EC 5.3.1.1). Catalysed by triosephosphate isomerase (TIM): tpiA (BRM9_2076).
* D-Glyceraldehyde 3-phosphate + Glycerone phosphate <=> D-Fructose 1,6-bisphosphate. D-Fructose 1,6-bisphosphate <=> Glycerone phosphate + D-Glyceraldehyde 3-phosphate (R01068, EC 4.1.2.13). Catalysed by fructose 1,6-bisphosphate aldolase/phosphatase: fbp (BRM9_0638); fructose-bisphosphate aldolase / 2-amino-3,7-dideoxy-D-threo-hept-6-ulosonate synthase: BRM9_1272.
* D-Fructose 1,6-bisphosphate <=> D-Fructose 6-phosphate. D-Fructose 1,6-bisphosphate + H2O <=> D-Fructose 6-phosphate + Orthophosphate (R00762, EC 3.1.3.11). Catalysed by fructose 1,6-bisphosphate aldolase/phosphatase: fbp.
* Glycine <=> L-Serine. 5,10-Methylenetetrahydrofolate + Glycine + H2O <=> Tetrahydrofolate + L-Serine (R00945, EC 2.1.2.1). Catalysed by glycine hydroxymethyltransferase: glyA (BRM9_2300).
* 2-Phospho-D-glycerate <=> Phosphoenolpyruvate. 2-Phospho-D-glycerate <=> Phosphoenolpyruvate + H2O (R00658, EC 4.2.1.11). Catalysed by enolase 1/2/3: eno1 (BRM9_0367), eno2 (BRM9_1205).
* Phenylacetic acid <=> Phenylacetyl-CoA. ATP + Phenylacetic acid + CoA <=> AMP + Diphosphate + Phenylacetyl-CoA (R02539, EC 6.2.1.30). Catalysed by phenylacetate-CoA ligase: ftsA2 (BRM9_0536), ftsA3 (BRM9_1078).
* Acetyl-CoA + Tetrahydrofolate <=> CO + 5-Methyltetrahydrofolate. Tetrahydrofolate + Acetyl-CoA <=> 5-Methyltetrahydrofolate + CoA + CO (R10243, EC 2.1.1.258, 2.3.1.169). Catalysed by acetyl-CoA decarbonylase/synthase, CODH/ACS complex subunit delta: cdhD; acetyl-CoA decarbonylase/synthase, CODH/ACS complex subunit gamma: cdhE.
* 2-Oxo-2,3-dihydrofuran-5-acetate <=> 3-Oxoadipate. 2-Oxo-2,3-dihydrofuran-5-acetate + H2O <=> 3-Oxoadipate (R02991, EC 3.1.1.24). Catalysed by 3-oxoadipate enol-lactonase: BRM9_1198.
* Acetate <=> Acetyl-CoA. ATP + Acetate + CoA <=> ADP + Acetyl-CoA + Orthophosphate (R00229, EC 6.2.1.13). Catalysed by acetate---CoA ligase (ADP-forming): acs (BRM9_0434).
* Acetylene <=> Ethylene. Acetylene + Reduced ferredoxin + 2 H+ + ATP + H2O <=> Ethylene + Oxidized ferredoxin + ADP + Orthophosphate (R05496, EC 1.18.6.1). Catalysed by nitrogenase molybdenum-iron protein alpha chain: nifD (BRM9_0195); nitrogenase iron protein NifH: nifH (BRM9_0198); nitrogenase molybdenum-iron protein beta chain: nifK (BRM9_0194).
* Phosphoenolpyruvate <=> Enolpyruvoyl-2-diphospho-5'-guanosine. Phosphoenolpyruvate + GTP <=> Enolpyruvoyl-2-diphospho-5'-guanosine + Diphosphate (R12646, EC 2.7.7.105). Catalysed by 2-phospho-L-lactate/phosphoenolpyruvate guanylyltransferase: cofC.
* Enolpyruvoyl-2-diphospho-5'-guanosine + 7,8-Didemethyl-8-hydroxy-5-deazariboflavin <=> Dehydro coenzyme F420-0. Enolpyruvoyl-2-diphospho-5'-guanosine + 7,8-Didemethyl-8-hydroxy-5-deazariboflavin <=> GMP + Dehydro coenzyme F420-0 (R12648, EC 2.7.8.28). Catalysed by LPPG:FO 2-phospho-L-lactate transferase: cofD.
* Pyruvate <=> Acetyl-CoA. Pyruvate + CoA + NAD+ <=> Acetyl-CoA + CO2 + NADH + H+ (R00209, EC 1.2.1.104). Catalysed by dihydrolipoyl dehydrogenase: BRM9_2003.
* 2-Oxoglutarate <=> Succinyl-CoA. 2-Oxoglutarate + CoA + NAD+ <=> Succinyl-CoA + CO2 + NADH + H+ (R08549, EC 1.2.1.105). Catalysed by dihydrolipoyl dehydrogenase: BRM9_2003.
* L-Glutamate <=> 4-Aminobutanoate. L-Glutamate <=> 4-Aminobutanoate + CO2 (R00261, EC 4.1.1.15). Catalysed by glutamate decarboxylase: BRM9_0749.
* L-Glutamate <=> L-Glutamyl-tRNA(Glu). tRNA(Glu) + L-Glutamate + ATP <=> L-Glutamyl-tRNA(Glu) + Diphosphate + AMP (R05578, EC 6.1.1.17). Catalysed by glutamyl-tRNA synthetase: gltX (BRM9_0358).
* L-Glutamyl-tRNA(Glu) <=> (S)-4-Amino-5-oxopentanoate. L-Glutamyl-tRNA(Glu) + NADPH + H+ <=> (S)-4-Amino-5-oxopentanoate + tRNA(Glu) + NADP+ (R04109, EC 1.2.1.70). Catalysed by glutamyl-tRNA reductase: hemA (BRM9_2106).
* (S)-4-Amino-5-oxopentanoate <=> 5-Aminolevulinate. 5-Aminolevulinate <=> (S)-4-Amino-5-oxopentanoate (R02272, EC 5.4.3.8). Catalysed by glutamate-1-semialdehyde 2,1-aminomutase: hemL (BRM9_1630).
* 5-Aminolevulinate <=> Porphobilinogen. 2 5-Aminolevulinate <=> Porphobilinogen + 2 H2O (R00036, EC 4.2.1.24). Catalysed by porphobilinogen synthase: hemB (BRM9_1415).
* Porphobilinogen <=> Hydroxymethylbilane. 4 Porphobilinogen + H2O <=> Hydroxymethylbilane + 4 Ammonia (R00084, EC 2.5.1.61). Catalysed by hydroxymethylbilane synthase: hemC (BRM9_1908).
* Hydroxymethylbilane <=> Uroporphyrinogen III. Hydroxymethylbilane <=> Uroporphyrinogen III + H2O (R03165, EC 4.2.1.75). Catalysed by uroporphyrinogen-III synthase: hemD (BRM9_1617).
* Uroporphyrinogen III <=> Precorrin 2. 2 S-Adenosyl-L-methionine + Uroporphyrinogen III <=> 2 S-Adenosyl-L-homocysteine + Precorrin 2 (R03194, EC 2.1.1.107). Catalysed by uroporphyrin-III C-methyltransferase: cobA (BRM9_1616).
* 3-Phospho-D-glycerate <=> 3-Phosphonooxypyruvate. 3-Phospho-D-glycerate + NAD+ <=> 3-Phosphonooxypyruvate + NADH + H+ (R01513, EC 1.1.1.95). Catalysed by D-3-phosphoglycerate dehydrogenase / 2-oxoglutarate reductase: serA (BRM9_0822).
* D-Ribose 5-phosphate <=> 5-Phospho-alpha-D-ribose 1-diphosphate. ATP + D-Ribose 5-phosphate <=> AMP + 5-Phospho-alpha-D-ribose 1-diphosphate (R01049, EC 2.7.6.1). Catalysed by ribose-phosphate pyrophosphokinase: prs (BRM9_1762).
* L-Serine <=> O-Acetyl-L-serine. L-Serine + Acetyl-CoA <=> O-Acetyl-L-serine + CoA (R00586, EC 2.3.1.30). Catalysed by serine O-acetyltransferase: cysE (BRM9_1369).
* Hydrogen sulfide + O-Acetyl-L-serine <=> Acetate + L-Cysteine. O-Acetyl-L-serine + Hydrogen sulfide <=> L-Cysteine + Acetate (R00897, EC 2.5.1.47). Catalysed by cysteine synthase: BRM9_1368.
* L-Serine <=> 5,10-Methylenetetrahydromethanopterin. L-Serine + 5,6,7,8-Tetrahydromethanopterin <=> 5,10-Methylenetetrahydromethanopterin + Glycine + H2O (R09099, EC 2.1.2.1). Catalysed by glycine hydroxymethyltransferase: glyA.
* 2-Phospho-D-glycerate <=> 3-Phospho-D-glycerate (R01518, EC 5.4.2.12). Catalysed by 2,3-bisphosphoglycerate-independent phosphoglycerate mutase: apgM1 (BRM9_1376), apgM2 (BRM9_1854).
* 4-Hydroxybenzoate <=> Phenol. 4-Hydroxybenzoate <=> Phenol + CO2 (R01238, EC 4.1.1.61). Catalysed by flavin prenyltransferase: ubiX (BRM9_1091).
* Formate <=> CO2. Formate + Coenzyme F420 <=> CO2 + Reduced coenzyme F420 (R10797, EC 1.17.98.3). Catalysed by formate dehydrogenase (coenzyme F420) beta subunit: fdhB; formate dehydrogenase (coenzyme F420) alpha subunit: fdhA.
* Formylmethanofuran <=> Formate. Formylmethanofuran + H2O <=> Formate + Methanofuran (R08060, EC 1.2.7.12). Catalysed by formylmethanofuran dehydrogenase subunit A: fwdA; formylmethanofuran dehydrogenase subunit B: fwdB; formylmethanofuran dehydrogenase subunit C: fwdC; formylmethanofuran dehydrogenase subunit D: fwdD; 4Fe-4S ferredoxin: fwdH; 4Fe-4S ferredoxin: fwdF1, fwdF2; 4Fe-4S ferredoxin: fwdG; formylmethanofuran dehydrogenase subunit E: fwdE1, fwdE3, fwdE4.
* Links Coenzyme M + 5-Methyl-H4SPT and 2-(Methylthio)ethanesulfonate + Tetrahydrosarcinapterin. 5-Methyl-H4SPT + Coenzyme M + 2 Sodium cation(side 1) <=> Tetrahydrosarcinapterin + 2-(Methylthio)ethanesulfonate + 2 Sodium cation(side 2) (R12291, EC 7.2.1.4). Catalysed by tetrahydromethanopterin S-methyltransferase subunit A: mtrA1, mtrA2, mtrA3; tetrahydromethanopterin S-methyltransferase subunit B: mtrB; tetrahydromethanopterin S-methyltransferase subunit C: mtrC; tetrahydromethanopterin S-methyltransferase subunit D: mtrD; tetrahydromethanopterin S-methyltransferase subunit E: mtrE; tetrahydromethanopterin S-methyltransferase subunit F: mtrF; tetrahydromethanopterin S-methyltransferase subunit G: mtrG; tetrahydromethanopterin S-methyltransferase subunit H: mtrH.
* Formaldehyde <=> 5,10-Methylenetetrahydromethanopterin. 5,6,7,8-Tetrahydromethanopterin + Formaldehyde <=> 5,10-Methylenetetrahydromethanopterin + H2O (R08058, EC 4.2.1.147). Catalysed by 5,6,7,8-tetrahydromethanopterin hydro-lyase: fae (BRM9_0918); bifunctional enzyme Fae/Hps: BRM9_0060.
* Methylamine <=> N-Methyl-L-glutamate. Methylamine + L-Glutamate <=> Ammonia + N-Methyl-L-glutamate (R01586, EC 2.1.1.21). Catalysed by methylamine---glutamate N-methyltransferase subunit A: BRM9_0648; methylamine---glutamate N-methyltransferase subunit B: gltB1 (BRM9_0649), gltB2 (BRM9_0966); methylamine---glutamate N-methyltransferase subunit C: gltA1 (BRM9_0652), gltA3 (BRM9_1602).
* Coenzyme F420 <=> Reduced coenzyme F420. Coenzyme F420 + Hydrogen <=> Reduced coenzyme F420 (R03025, EC 1.12.98.1). Catalysed by coenzyme F420 hydrogenase subunit alpha: frhA (BRM9_2252); coenzyme F420 hydrogenase subunit beta: frhB2 (BRM9_0650), frhB (BRM9_2249); coenzyme F420 hydrogenase subunit delta: frhD (BRM9_2251); coenzyme F420 hydrogenase subunit gamma: frhG (BRM9_2250).
* L-Aspartate 4-semialdehyde <=> (2S,4S)-4-Hydroxy-2,3,4,5-tetrahydrodipicolinate. L-Aspartate 4-semialdehyde + Pyruvate <=> (2S,4S)-4-Hydroxy-2,3,4,5-tetrahydrodipicolinate + H2O (R10147, EC 4.3.3.7). Catalysed by 4-hydroxy-tetrahydrodipicolinate synthase: dapA (BRM9_1462).
* Ammonia <=> L-Glutamine. ATP + L-Glutamate + Ammonia <=> ADP + Orthophosphate + L-Glutamine (R00253, EC 6.3.1.2). Catalysed by glutamine synthetase: glnA1 (BRM9_1422), glnA2 (BRM9_1695), glnA3 (BRM9_2148).
* Nitrogen <=> Ammonia. 16 ATP + Nitrogen + 8 Reduced ferredoxin + 8 H+ + 16 H2O <=> 16 Orthophosphate + 16 ADP + 8 Oxidized ferredoxin + 2 Ammonia + Hydrogen (R05185, EC 1.18.6.1). Catalysed by nitrogenase molybdenum-iron protein alpha chain: nifD; nitrogenase iron protein NifH: nifH; nitrogenase molybdenum-iron protein beta chain: nifK.
* D-Glucose 1-phosphate <=> UDP-glucose. UTP + D-Glucose 1-phosphate <=> Diphosphate + UDP-glucose (R00289, EC 2.7.7.9). Catalysed by UTP--glucose-1-phosphate uridylyltransferase: galU (BRM9_1969).
* UDP-glucose <=> UDP-glucuronate. UDP-glucose + H2O + 2 NAD+ <=> UDP-glucuronate + 2 NADH + 2 H+ (R00286, EC 1.1.1.22). Catalysed by UDPglucose 6-dehydrogenase: BRM9_0683.
* O-Phospho-L-serine <=> L-Serine. O-Phospho-L-serine + H2O <=> L-Serine + Orthophosphate (R00582, EC 3.1.3.3). Catalysed by phosphoserine phosphatase: serB (BRM9_1981).
* D-Fructose 1-phosphate <=> Glycerone phosphate. D-Fructose 1-phosphate <=> Glycerone phosphate + D-Glyceraldehyde (R02568, EC 4.1.2.13). Catalysed by fructose 1,6-bisphosphate aldolase/phosphatase: fbp; fructose-bisphosphate aldolase / 2-amino-3,7-dideoxy-D-threo-hept-6-ulosonate synthase: BRM9_1272.
* D-Glucose 1-phosphate <=> alpha-D-Glucose 6-phosphate (R00959, EC 5.4.2.2). Catalysed by phosphomannomutase / phosphoglucomutase: glmM2 (BRM9_2132).
* O-Phospho-L-homoserine <=> L-Threonine. O-Phospho-L-homoserine + H2O <=> L-Threonine + Orthophosphate (R01466, EC 4.2.3.1). Catalysed by threonine synthase: thrC (BRM9_0597).
* L-Homoserine <=> L-Aspartate 4-semialdehyde. L-Homoserine + NAD+ <=> L-Aspartate 4-semialdehyde + NADH + H+ (R01773, EC 1.1.1.3). Catalysed by homoserine dehydrogenase: hom1 (BRM9_0260), hom2 (BRM9_1375).
* L-Homoserine <=> L-Aspartate 4-semialdehyde. L-Homoserine + NADP+ <=> L-Aspartate 4-semialdehyde + NADPH + H+ (R01775, EC 1.1.1.3). Catalysed by homoserine dehydrogenase: hom1, hom2.
* L-Homoserine <=> O-Succinyl-L-homoserine. Succinyl-CoA + L-Homoserine <=> CoA + O-Succinyl-L-homoserine (R01777, EC 2.3.1.46). Catalysed by homoserine O-acetyltransferase/O-succinyltransferase: metX1 (BRM9_1357), metX2 (BRM9_2324).
* (S)-Lactaldehyde <=> (S)-Lactate. (S)-Lactaldehyde + NAD+ + H2O <=> (S)-Lactate + NADH + H+ (R01446, EC 1.2.1.22). Catalysed by lactaldehyde dehydrogenase: cofA (BRM9_0816).
* (4R,7R)-4-Isopropenyl-7-methyl-2-oxo-oxepanone <=> (3R)-6-Hydroxy-3-isopropenyl-heptanoate. (4R,7R)-4-Isopropenyl-7-methyl-2-oxo-oxepanone + H2O <=> (3R)-6-Hydroxy-3-isopropenyl-heptanoate (R06390, EC 3.1.1.83). Catalysed by epsilon-lactone hydrolase: BRM9_1847.
* epsilon-Caprolactone <=> 6-Hydroxyhexanoic acid. epsilon-Caprolactone + H2O <=> 6-Hydroxyhexanoic acid (R03751, EC 3.1.1.83). Catalysed by epsilon-lactone hydrolase: BRM9_1847.
* LL-2,6-Diaminoheptanedioate <=> meso-2,6-Diaminoheptanedioate (R02735, EC 5.1.1.7). Catalysed by diaminopimelate epimerase: dapF (BRM9_2376).
* meso-2,6-Diaminoheptanedioate <=> L-Lysine. meso-2,6-Diaminoheptanedioate <=> L-Lysine + CO2 (R00451, EC 4.1.1.20). Catalysed by diaminopimelate decarboxylase: lysA (BRM9_2375).
* L-Fuculose 1-phosphate <=> (S)-Lactaldehyde + Glycerone phosphate. L-Fuculose 1-phosphate <=> Glycerone phosphate + (S)-Lactaldehyde (R02262, EC 4.1.2.17). Catalysed by L-fuculose-phosphate aldolase: fucA (BRM9_2383).
* 2-Carboxy-2,5-dihydro-5-oxofuran-2-acetate <=> 2-Oxo-2,3-dihydrofuran-5-acetate. 2-Carboxy-2,5-dihydro-5-oxofuran-2-acetate <=> 2-Oxo-2,3-dihydrofuran-5-acetate + CO2 (R03470, EC 4.1.1.44). Catalysed by 4-carboxymuconolactone decarboxylase: BRM9_0254, BRM9_1625.
* 2,3,4,5-Tetrahydrodipicolinate <=> (2S,4S)-4-Hydroxy-2,3,4,5-tetrahydrodipicolinate. 2,3,4,5-Tetrahydrodipicolinate + NAD+ + H2O <=> (2S,4S)-4-Hydroxy-2,3,4,5-tetrahydrodipicolinate + NADH + H+ (R04198, EC 1.17.1.8). Catalysed by 4-hydroxy-tetrahydrodipicolinate reductase: dapB1 (BRM9_0426), dapB2 (BRM9_1461).
* 2,3,4,5-Tetrahydrodipicolinate <=> (2S,4S)-4-Hydroxy-2,3,4,5-tetrahydrodipicolinate. 2,3,4,5-Tetrahydrodipicolinate + NADP+ + H2O <=> (2S,4S)-4-Hydroxy-2,3,4,5-tetrahydrodipicolinate + NADPH + H+ (R04199, EC 1.17.1.8). Catalysed by 4-hydroxy-tetrahydrodipicolinate reductase: dapB1, dapB2.
* N-Succinyl-LL-2,6-diaminoheptanedioate <=> N-Succinyl-2-L-amino-6-oxoheptanedioate. N-Succinyl-LL-2,6-diaminoheptanedioate + 2-Oxoglutarate <=> N-Succinyl-2-L-amino-6-oxoheptanedioate + L-Glutamate (R04475, EC 2.6.1.17). Catalysed by acetylornithine/N-succinyldiaminopimelate aminotransferase: argD1 (BRM9_1569), argD2 (BRM9_2374).
* (4S,7R)-4-Isopropenyl-7-methyl-2-oxo-oxepanone <=> (3S)-6-Hydroxy-3-isopropenyl-heptanoate. (4S,7R)-4-Isopropenyl-7-methyl-2-oxo-oxepanone + H2O <=> (3S)-6-Hydroxy-3-isopropenyl-heptanoate (R06392, EC 3.1.1.83). Catalysed by epsilon-lactone hydrolase: BRM9_1847.
* 2,4-Diamino-6-nitrotoluene <=> 2,4-Diamino-6-hydroxylaminotoluene (R08034, EC 1.2.7.1). Catalysed by pyruvate ferredoxin oxidoreductase alpha subunit: porA; pyruvate ferredoxin oxidoreductase beta subunit: porB; pyruvate ferredoxin oxidoreductase delta subunit: porD; pyruvate ferredoxin oxidoreductase gamma subunit: porC; anaerobic carbon-monoxide dehydrogenase iron sulfur subunit: porE, porF.

Other genes on the map
* atwA1 (BRM9_0862): methyl-coenzyme M reductase component A2 AtwA1 [K00400]
* atwA2 (BRM9_1087): methyl-coenzyme M reductase component A2 AtwA2 [K00400]
* atwA3 (BRM9_2103): methyl-coenzyme M reductase component A2 AtwA3 [K00400]
* mcrC (BRM9_0937): methyl-coenzyme M reductase C subunit McrC [K03421]
* mcrD (BRM9_0938): methyl-coenzyme M reductase D subunit McrD [K03422]
* mrtD (BRM9_2154): methyl-coenzyme M reductase II D subunit MrtD [K03422]

Modules complete in this genome
* Coenzyme M biosynthesis (M00358)
* Methanogenesis, acetate => methane (M00357)
* Ectoine biosynthesis, aspartate => ectoine (M00033)
* F420 biosynthesis, archaea (M00378)
* Incomplete reductive citrate cycle, acetyl-CoA => oxoglutarate (M00620)
* Acetyl-CoA pathway, CO2 => acetyl-CoA (M00422)
* 2-Oxocarboxylic acid chain extension, 2-oxoglutarate => 2-oxoadipate => 2-oxopimelate => 2-oxosuberate (M00608)
* Methanogenesis, CO2 => methane (M00567)
* Pentose phosphate pathway, archaea, fructose-6P => ribose-5P (M00580)
* Nitrogen fixation, nitrogen => ammonia (M00175)
